AGORA2 Staphylococcus aureus subsp aureus 21318: Nucleotide interconversion
Organism: Staphylococcus aureus subsp aureus 21318
66 reactions and 27 genes.

1. 2,3-Cyclic UMP 3-nucleotidohydrolase (23PDE2), EC 3.1.4.16
   2,3-cyclic UMP(1-) + H2O => 3-UMP(2-) + H+  (cytosol)
   Genes: SA21318_1111 or SA21318_0399

2. 2,3-Cyclic CMP 3-nucleotidohydrolase (23PDE4), EC 3.1.4.16
   2,3-Cyclic CMP + H2O => 3-cmp + H+  (cytosol)
   Genes: SA21318_0399 or SA21318_1111

3. 2,3-Cyclic AMP 3-nucleotidohydrolase (23PDE7), EC 3.1.4.16
   2,3-Cyclic AMP + H2O => 3-AMP(2-) + H+  (cytosol)
   Genes: SA21318_1111 or SA21318_0399

4. 2,3-Cyclic GMP 3-nucleotidohydrolase (23PDE9), EC 3.1.4.16
   2,3-Cyclic GMP + H2O => 3-GMP + H+  (cytosol)
   Genes: SA21318_1111 or SA21318_0399

5. Adenylate Kinase (ADK1), EC 2.7.4.3
   AMP + ATP <=> 2 ADP  (cytosol)
   Genes: 904763.3.1199_17.peg

6. adenylate kinase (Inorganic triphosphate) (ADK2), EC 2.7.4.3
   AMP + triphosphate(5-) <=> ADP + Diphosphate  (cytosol)
   Genes: SA21318_2667

7. Adentylate Kinase (GTP) (ADK3), EC 2.7.4.10, 2.7.4.4
   AMP + GTP <=> ADP + GDP  (cytosol)
   Genes: 904763.3.1199_17.peg

8. Adenylate Cyclase (ADNCYC), EC 4.6.1.1
   ATP => 3,5-cyclic AMP(1-) + Diphosphate  (cytosol)
   Genes: SA21318_1435 or SA21318_1435

9. 3, 5-Bisphosphate Nucleotidase (BPNT), EC 3.1.3.7, 3.1.3.97
   H2O + adenosine 3,5-bismonophosphate(4-) => AMP + phosphate  (cytosol)

10. ATPcytidine 5-Phosphotransferase (CYTDK1), EC 2.7.1.213, 2.7.1.48
   ATP + Cytidine => ADP + CMP + H+  (cytosol)
   Genes: SA21318_0420

11. cytidine kinase (GTP) (CYTDK2), EC 2.7.1.213, 2.7.1.48
   Cytidine + GTP => CMP + GDP + H+  (cytosol)
   Genes: SA21318_0420

12. Cytidylate Kinase (CMP) (CYTK1), EC 2.7.4.14, 2.7.4.25
   ATP + CMP <=> ADP + CDP  (cytosol)
   Genes: SA21318_2621

13. adenylate kinase (CTP) (ADK5)
   AMP + CTP <=> ADP + CDP  (cytosol)
   Genes: 904763.3.1199_17.peg

14. Nucleoside-Diphosphate Kinase (ATP:CDP) (NDPK3), EC 2.7.4.6
   ATP + CDP <=> ADP + CTP  (cytosol)
   Genes: SA21318_2613

15. ribonucleoside-triphosphate reductase (CTP) (RNTR3), EC 1.17.4.2
   CTP + Reduced thioredoxin => dCTP + H2O + Oxidized thioredoxin  (cytosol)
   Genes: SA21318_0681

16. adenylate kinase (dCTP) (ADK8)
   AMP + dCTP <=> ADP + dCDP  (cytosol)
   Genes: 904763.3.1199_17.peg

17. Cytidylate Kinase (dCMP) (CYTK2), EC 2.7.4.13, 2.7.4.14, 2.7.4.25
   ATP + dCMP <=> ADP + dCDP  (cytosol)
   Genes: SA21318_2621

18. Nucleoside-Diphosphate Kinase (ATP:dCDP) (NDPK7), EC 2.7.4.6
   ATP + dCDP <=> ADP + dCTP  (cytosol)
   Genes: SA21318_2613

19. Ribonucleoside-Diphosphate Reductase (CDP) (RNDR3), EC 1.17.4.1
   CDP + Reduced thioredoxin => dCDP + H2O + Oxidized thioredoxin  (cytosol)
   Genes: unknown gene and SA21318_1978 and SA21318_1981

20. Deoxyuridine Kinase (ATP:Deoxyuridine) (DURIK1), EC 2.7.1.145, 2.7.1.21
   ATP + Deoxyuridine => ADP + dUMP + H+  (cytosol)
   Genes: SA21318_2555

21. Thymidylate Synthase (TMDS), EC 2.1.1.45
   dUMP + 5,10-Methylenetetrahydrofolate => 7,8-Dihydrofolate + dTMP  (cytosol)
   Genes: 904763.3.900_20.peg

22. DTMP Kinase (DTMPK), EC 2.7.4.12, 2.7.4.13, 2.7.4.9
   ATP + dTMP => ADP + dTDP  (cytosol)
   Genes: SA21318_1221

23. adenylate kinase (dTTP) (ADK10)
   AMP + dTTP <=> ADP + dTDP  (cytosol)
   Genes: 904763.3.1199_17.peg

24. Nucleoside-Diphosphate Kinase (ATP:dTDP) (NDPK4), EC 2.7.4.6
   ATP + dTDP <=> ADP + dTTP  (cytosol)
   Genes: SA21318_2613

25. Deoxyuridine Phosphorylase (DURIPP), EC 2.4.2.1, 2.4.2.2, 2.4.2.3, 2.4.2.4
   Deoxyuridine + phosphate <=> 2-Deoxy-D-ribose 1-phosphate + uracil  (cytosol)
   Genes: (SA21318_1461 or SA21318_1495) or SA21318_2572

26. Inosine hydrolase (INSH), EC 3.2.2.8
   H2O + Inosine => Hypoxanthine + D-ribose  (cytosol)
   Genes: SA21318_0302

27. Nucleoside-Diphosphate Kinase (ATP:GDP) (NDPK1), EC 2.7.4.6
   ATP + GDP <=> ADP + GTP  (cytosol)
   Genes: SA21318_2613

28. Nucleoside-Diphosphate Kinase (ATP:UDP) (NDPK2), EC 2.7.4.6
   ATP + UDP <=> ADP + UTP  (cytosol)
   Genes: 904763.3.241_16.peg

29. CTP Synthase (NH3) (CTPS1), EC 6.3.4.2
   ATP + Ammonium + UTP => ADP + CTP + 2 H+ + phosphate  (cytosol)
   Genes: SA21318_2563

30. UTPcytidine 5-phosphotransferase (CYTDK4), EC 2.7.1.48
   Cytidine + UTP => CMP + H+ + UDP  (cytosol)
   Genes: SA21318_0420

31. ribonucleoside-triphosphate reductase (UTP) (RNTR4), EC 1.17.4.2
   Reduced thioredoxin + UTP => dUTP + H2O + Oxidized thioredoxin  (cytosol)
   Genes: SA21318_0681

32. adenylate kinase (dUTP) (ADK11)
   AMP + dUTP <=> ADP + dUDP  (cytosol)
   Genes: 904763.3.1199_17.peg

33. Nucleoside-Diphosphate Kinase (ATP:dUDP) (NDPK6), EC 2.7.4.6
   ATP + dUDP <=> ADP + dUTP  (cytosol)
   Genes: SA21318_2613

34. Uridine triphosphate:AMP phosphotransferase (UTPATPT), EC 2.7.4.10
   AMP + UTP <=> ADP + UDP  (cytosol)
   Genes: 904763.3.1199_17.peg

35. 5-Nucleotidase (AMP) (NTD7), EC 3.1.3.5
   AMP + H2O => Adenosine + phosphate  (cytosol)
   Genes: SA21318_1554

36. Purine-Nucleoside Phosphorylase (Adenosine) (PUNP1), EC 2.4.2.1
   Adenosine + phosphate <=> Adenine + alpha-D-Ribose 1-phosphate  (cytosol)
   Genes: SA21318_1495 or SA21318_1461

37. Purine-Nucleoside Phosphorylase (Xanthosine) (PUNP7), EC 2.4.2.-, 2.4.2.1
   phosphate + xanthosine <=> alpha-D-Ribose 1-phosphate + Xanthine  (cytosol)
   Genes: SA21318_1495 or SA21318_1461

38. Ribonucleoside-Diphosphate Reductase (ADP) (RNDR1), EC 1.17.4.1
   ADP + Reduced thioredoxin => dADP + H2O + Oxidized thioredoxin  (cytosol)
   Genes: SA21318_1981 and unknown gene and SA21318_1978

39. adenylate kinase (dATP) (ADK7)
   AMP + dATP <=> ADP + dADP  (cytosol)
   Genes: 904763.3.1199_17.peg

40. guanylate kinase (GMPdATP) (GK2), EC 2.7.4.8
   dATP + GMP <=> dADP + GDP  (cytosol)
   Genes: SA21318_2187

41. Nucleoside-Diphosphate Kinase (ATP:dADP) (NDPK8), EC 2.7.4.6
   ATP + dADP <=> ADP + dATP  (cytosol)
   Genes: SA21318_2613

42. ATP:AMP Phosphotransferase Ec:2.7.4.11 (r0345)
   ATP + dAMP(2-) <=> ADP + dADP  (cytosol)
   Genes: SA21318_2667

43. Ribonucleoside-Diphosphate Reductase (GDP) (RNDR2), EC 1.17.4.1
   GDP + Reduced thioredoxin => dGDP + H2O + Oxidized thioredoxin  (cytosol)
   Genes: unknown gene and SA21318_1978 and SA21318_1981

44. adenylate kinase (dGTP) (ADK9)
   AMP + dGTP <=> ADP + dGDP  (cytosol)
   Genes: 904763.3.1199_17.peg

45. Deoxyguanylate Kinase (dGMP:ATP) (DGK1), EC 2.7.4.12, 2.7.4.13, 2.7.4.8
   ATP + dGMP <=> ADP + dGDP  (cytosol)
   Genes: SA21318_2187

46. Nucleoside-Diphosphate Kinase (ATP:dGDP) (NDPK5), EC 2.7.4.6
   ATP + dGDP <=> ADP + dGTP  (cytosol)
   Genes: SA21318_2613

47. Ribonucleoside-Diphosphate Reductase (UDP) (RNDR4), EC 1.17.4.1
   Reduced thioredoxin + UDP => dUDP + H2O + Oxidized thioredoxin  (cytosol)
   Genes: SA21318_1981 and unknown gene and SA21318_1978

48. ribonucleoside-triphosphate reductase (ATP) (RNTR1), EC 1.17.4.2
   ATP + Reduced thioredoxin => dATP + H2O + Oxidized thioredoxin  (cytosol)
   Genes: SA21318_0681

49. ribonucleoside-triphosphate reductase (GTP) (RNTR2), EC 1.17.4.2
   GTP + Reduced thioredoxin => dGTP + H2O + Oxidized thioredoxin  (cytosol)
   Genes: SA21318_0681

50. Thymidine Kinase (ATP:Thymidine) (TMDK1), EC 2.7.1.145, 2.7.1.21
   ATP + Thymidine => ADP + dTMP + H+  (cytosol)
   Genes: SA21318_2555

51. uridylate kinase (UMP) (URIDK1), EC 2.7.4.22
   ATP + UMP => ADP + UDP  (cytosol)

52. Adenylosuccinate Synthase (ADSS), EC 6.3.4.4
   L-aspartate + GTP + IMP => N6-(1,2-Dicarboxyethyl)-AMP + GDP + 2 H+ + phosphate  (cytosol)
   Genes: 904763.3.973.peg

53. ITPcytidine 5-phosphotransferase (CYTDK3), EC 2.7.4.14
   Cytidine + ITP(3-) => CMP + H+ + IDP(3-)  (cytosol)
   Genes: SA21318_2621

54. Nucleoside-Diphosphate Kinase (ATP:IDP) (NDPK9), EC 2.7.4.6
   ATP + IDP(3-) <=> ADP + ITP(3-)  (cytosol)
   Genes: SA21318_2613

55. Deoxyadenosine Kinase (DADNK), EC 2.7.1.145, 2.7.1.74, 2.7.1.76
   ATP + 2-deoxyadenosine => ADP + dAMP(2-) + H+  (cytosol)
   Genes: SA21318_1192 and SA21318_1192

56. 5-Nucleotidase (dAMP) (NTD6), EC 3.1.3.5, 3.1.3.89
   dAMP(2-) + H2O => 2-deoxyadenosine + phosphate  (cytosol)
   Genes: SA21318_1554

57. Guanylate Kinase (GMP:ATP) (GK1), EC 2.7.4.8
   ATP + GMP <=> ADP + GDP  (cytosol)
   Genes: SA21318_2187

58. GMP Reductase (GMPR), EC 1.7.1.7
   GMP + 2 H+ + NADPH => IMP + NADP+ + Ammonium  (cytosol)
   Genes: 904763.3.1137.peg

59. IMP Dehydrogenase (IMPD), EC 1.1.1.205
   H2O + IMP + NAD+ => H+ + NADH + Xanthosine 5-phosphate  (cytosol)
   Genes: 904763.3.2366_19.peg

60. GMP Synthase (GMPS2), EC 6.3.5.2
   ATP + L-glutamine + H2O + Xanthosine 5-phosphate => AMP + L-glutamate + GMP + 2 H+ + Diphosphate  (cytosol)
   Genes: 904763.3.2367_17.peg

61. 5-Nucleotidase (GMP) (NTD9), EC 3.1.3.5
   GMP + H2O => Guanosine + phosphate  (cytosol)
   Genes: SA21318_1554

62. Guanosine ribohydrolase (GNNUC), EC 3.2.2.1
   Guanosine + H2O => Guanine + D-ribose  (cytosol)
   Genes: SA21318_0302

63. 5-Nucleotidase (XMP) (NTD10), EC 3.1.3.5
   H2O + Xanthosine 5-phosphate => phosphate + xanthosine  (cytosol)
   Genes: SA21318_1554

64. Xanthosine hydrolase (XTSNH), EC 3.2.2.8
   H2O + xanthosine => D-ribose + Xanthine  (cytosol)
   Genes: SA21318_0302

65. 5-Nucleotidase (dGMP) (NTD8), EC 3.1.3.5, 3.1.3.89
   dGMP + H2O => Deoxyguanosine + phosphate  (cytosol)
   Genes: SA21318_1554

66. ATP:Deoxyguanosine 5-Phosphotransferase (r0456), EC 2.7.1.113
   ATP + Deoxyguanosine => ADP + dGMP + H+  (cytosol)
   Genes: SA21318_1192 and SA21318_1192